Glycerophospholipid metabolism in an organism or community that the file does not name
Subsystem of bg11-EX_photon_e478.046-treatment_8h_42Context_Model (extrevaro/e-merlin), a genome-scale metabolic model of an organism or community that the file does not name. It holds 25 reactions and 7 genes.
The model file names no subsystems; reactions are grouped by the subsystem or pathway that their identifiers have in BiGG, VMH, KEGG or MetaCyc, so a group may be only a fragment of its pathway.

reaction | equation | compartment | EC | gene rule | PMID
Glycerol 3 phosphate dehydrogenase  NAD | H+ + Nicotinamide adenine dinucleotide - reduced + Dihydroxyacetone phosphate <-> Nicotinamide adenine dinucleotide + Glycerol 3-phosphate | cytosol | 1.1.1.8, 1.1.1.94 | SGL_RS04330 | -
Glycerol-3-phosphate acyltransferase (C16:0) | Palmitoyl-ACP (n-C16:0ACP) + Glycerol 3-phosphate -> Acyl carrier protein + 1-hexadecanoyl-sn-glycerol 3-phosphate | cytosol | 2.3.1.15 | SGL_RS04070 or SGL_RS09225 | -
1-hexadecanoyl-sn-glycerol 3-phosphate O-acyltransferase (n-C16:0) | Palmitoyl-ACP (n-C16:0ACP) + 1-hexadecanoyl-sn-glycerol 3-phosphate -> Acyl carrier protein + 1,2-dihexadecanoyl-sn-glycerol 3-phosphate | cytosol | 2.3.1.51 | SGL_RS12400 | -
CDP-diacylglycerol synthetase (n-C16:0) | H+ + 1,2-dihexadecanoyl-sn-glycerol 3-phosphate + CTP C9H12N3O14P3 -> Diphosphate + CDP-1,2-dihexadecanoylglycerol | cytosol | 2.7.7.41 | SGL_RS07110 | -
Phosphatidylglycerol synthase (n-C16:0) | CDP-1,2-dihexadecanoylglycerol + Glycerol 3-phosphate -> H+ + CMP C9H12N3O8P + Phosphatidylglycerophosphate (dihexadecanoyl, n-C16:0) | cytosol | 2.7.8.5 | SGL_RS11680 | -
Phosphatidylglycerol phosphate phosphatase (n-C16:0) | H2O + Phosphatidylglycerophosphate (dihexadecanoyl, n-C16:0) -> Phosphate + Phosphatidylglycerol (dihexadecanoyl, n-C16:0) | cytosol | 3.1.3.27 | - | -
Phosphatidate phosphatase (n-C16:0) | H2O + 1,2-dihexadecanoyl-sn-glycerol 3-phosphate -> Phosphate + 1,2-Diacyl-sn-glycerol (dihexadecanoyl, n-C16:0) | cytosol | 3.1.3.4 | SGL_RS14980 | -
Glycerol-3-phosphate acyltransferase (C16:1) | Cis-hexadec-9-enoyl-[acyl-carrier protein] (n-C16:1) + Glycerol 3-phosphate -> Acyl carrier protein + 1-hexadec-9-enoyl-sn-glycerol 3-phosphate | cytosol | 2.3.1.15 | SGL_RS04070 or SGL_RS09225 | -
1-hexadec-7-enoyl-sn-glycerol 3-phosphate O-acyltransferase (n-C16:1) | Cis-hexadec-9-enoyl-[acyl-carrier protein] (n-C16:1) + 1-hexadec-9-enoyl-sn-glycerol 3-phosphate -> Acyl carrier protein + 1,2-dihexadec-9-enoyl-sn-glycerol 3-phosphate | cytosol | 2.3.1.51 | SGL_RS12400 | -
CDP-diacylglycerol synthetase (n-C16:1) | H+ + 1,2-dihexadec-9-enoyl-sn-glycerol 3-phosphate + CTP C9H12N3O14P3 -> Diphosphate + CDP-1,2-dihexadec-9-enoylglycerol | cytosol | 2.7.7.41 | SGL_RS07110 | -
Phosphatidylglycerol synthase (n-C16:1) | CDP-1,2-dihexadec-9-enoylglycerol + Glycerol 3-phosphate -> H+ + CMP C9H12N3O8P + Phosphatidylglycerophosphate (dihexadec-9-enoyl, n-C16:1) | cytosol | 2.7.8.5 | SGL_RS11680 | -
Phosphatidylglycerol phosphate phosphatase (n-C16:1) | H2O + Phosphatidylglycerophosphate (dihexadec-9-enoyl, n-C16:1) -> Phosphate + Phosphatidylglycerol (dihexadec-9-enoyl, n-C16:1) | cytosol | 3.1.3.27 | - | -
Phosphatidate phosphatase (n-C16:1) | H2O + 1,2-dihexadec-9-enoyl-sn-glycerol 3-phosphate -> Phosphate + 1,2-Diacyl-sn-glycerol (dihexadec-9-enoyl, n-C16:1) | cytosol | - | SGL_RS14980 | -
Glycerol-3-phosphate acyltransferase (C18:0) | Octadecanoyl-ACP (n-C18:0ACP) + Glycerol 3-phosphate -> Acyl carrier protein + 1-octadecanoyl-sn-glycerol 3-phosphate | cytosol | 2.3.1.15 | SGL_RS04070 or SGL_RS09225 | -
1-octadecanoyl-sn-glycerol 3-phosphate O-acyltransferase (n-C18:0) | 1-octadecanoyl-sn-glycerol 3-phosphate + Octadecanoyl-ACP (n-C18:0ACP) -> Acyl carrier protein + 1,2-dioctadecanoyl-sn-glycerol 3-phosphate | cytosol | 2.3.1.51 | SGL_RS12400 | -
CDP-diacylglycerol synthetase (n-C18:0) | H+ + 1,2-dioctadecanoyl-sn-glycerol 3-phosphate + CTP C9H12N3O14P3 -> Diphosphate + CDP-1,2-dioctadecanoylglycerol | cytosol | 2.7.7.41 | SGL_RS07110 | -
Phosphatidylglycerol synthase (n-C18:0) | CDP-1,2-dioctadecanoylglycerol + Glycerol 3-phosphate -> H+ + CMP C9H12N3O8P + Phosphatidylglycerophosphate (dioctadecanoyl, n-C18:0) | cytosol | 2.7.8.5 | SGL_RS11680 | -
Phosphatidylglycerol phosphate phosphatase (n-C18:0) | H2O + Phosphatidylglycerophosphate (dioctadecanoyl, n-C18:0) -> Phosphate + Phosphatidylglycerol (dioctadecanoyl, n-C18:0) | cytosol | 3.1.3.27 | - | -
Phosphatidate phosphatase (n-C18:0) | H2O + 1,2-dioctadecanoyl-sn-glycerol 3-phosphate -> Phosphate + 1,2-Diacyl-sn-glycerol (dioctadecanoyl, n-C18:0) | cytosol | - | SGL_RS14980 | -
Glycerol-3-phosphate acyltransferase (C18:1) | Cis-octadec-11-enoyl-[acyl-carrier protein] (n-C18:1) + Glycerol 3-phosphate -> Acyl carrier protein + 1-octadec-11-enoyl-sn-glycerol 3-phosphate | cytosol | 2.3.1.15 | SGL_RS04070 or SGL_RS09225 | -
1-octadec-7-enoyl-sn-glycerol 3-phosphate O-acyltransferase (n-C18:1) | 1-octadec-11-enoyl-sn-glycerol 3-phosphate + Cis-octadec-11-enoyl-[acyl-carrier protein] (n-C18:1) -> Acyl carrier protein + 1,2-dioctadec-11-enoyl-sn-glycerol 3-phosphate | cytosol | 2.3.1.51 | SGL_RS12400 | -
CDP-diacylglycerol synthetase (n-C18:1) | H+ + 1,2-dioctadec-11-enoyl-sn-glycerol 3-phosphate + CTP C9H12N3O14P3 -> Diphosphate + CDP-1,2-dioctadec-11-enoylglycerol | cytosol | 2.7.7.41 | SGL_RS07110 | -
Phosphatidylglycerol synthase (n-C18:1) | CDP-1,2-dioctadec-11-enoylglycerol + Glycerol 3-phosphate -> H+ + CMP C9H12N3O8P + Phosphatidylglycerophosphate (dioctadec-11-enoyl, n-C18:1) | cytosol | 2.7.8.5 | SGL_RS11680 | -
Phosphatidylglycerol phosphate phosphatase (n-C18:1) | H2O + Phosphatidylglycerophosphate (dioctadec-11-enoyl, n-C18:1) -> Phosphate + Phosphatidylglycerol (dioctadec-11-enoyl, n-C18:1) | cytosol | 3.1.3.27 | - | -
Phosphatidate phosphatase (n-C18:1) | H2O + 1,2-dioctadec-11-enoyl-sn-glycerol 3-phosphate -> Phosphate + 1,2-Diacyl-sn-glycerol (dioctadec-11-enoyl, n-C18:1) | cytosol | - | SGL_RS14980 | -

Genes: SGL_RS12400, SGL_RS04070, SGL_RS09225, SGL_RS07110, SGL_RS04330, SGL_RS14980, SGL_RS11680